Pyruvate metabolism in Ehrlichia chaffeensis str. Saint Vincent
Subsystem of 1249655.3 (emmamglass/PATHGENN), a genome-scale metabolic model of Ehrlichia chaffeensis str. Saint Vincent. It holds 4 reactions and 3 genes.
The model file names no subsystems; reactions are grouped by the subsystem or pathway that their identifiers have in BiGG, VMH, KEGG or MetaCyc, so a group may be only a fragment of its pathway.
The model names genes by KEGG entries, such as ech:ECH_0175. These are probably homologs, not this organism's own genes.

1. Malate Dehydrogenase (Oxaloacetate Decarboxylating) (Nadp+), EC 1.1.1.40
   L-Malate + NADP <-> NADPH + CO2 + Pyruvate  (cytosol)
   Genes: ech:ECH_0175

2. Ppdk, EC 2.7.9.1
   ATP + Phosphate + Pyruvate -> PPi + AMP + Phosphoenolpyruvate + 2 H+  (cytosol)
   Genes: ech:ECH_0330

3. Glyoxalase Ii, EC 3.1.2.6
   (R)-S-Lactoylglutathione + H2O <-> D-Lactate + GSH + H+  (cytosol)
   Genes: haxi:HAALTHF_35130n

4. Diphosphate:Oxaloacetate Carboxy-Lyase (Transphosphorylating;Phosphoenolpyruvate-Forming), EC 4.1.1.38
   PPi + Oxaloacetate -> Phosphate + CO2 + Phosphoenolpyruvate  (cytosol)